One subsystem of Path2Models BMID000000141212, a genome-scale metabolic model of Listeria monocytogenes serotype 1/2a (strain 08-5923): 3 reactions and 2 genes.
The model assigns no subsystems; reactions are grouped by the KEGG pathway of their KEGG reaction, so a group may be only a fragment of its pathway. Arrows are two-way because the pipeline did not curate directions.

reaction | equation | compartment | EC | gene rule | PMID
L-Valine:2-oxoglutarate aminotransferase | 3-methyl-2-oxobutanoate + L-glutamate ⇌ L-valine zwitterion + 2-oxoglutarate | intracellular | 2.6.1.42, 2.6.1.6 | LM5923_1014 or MetaCyc_GH7Z_1024_MONOMER | -
L-Isoleucine:2-oxoglutarate aminotransferase | 2-oxoglutarate + L-isoleucine zwitterion ⇌ (S)-3-methyl-2-oxovalerate + L-glutamate | intracellular | 2.6.1.42, 2.6.1.67 | LM5923_1014 or MetaCyc_GH7Z_1024_MONOMER | -
L-Leucine:2-oxoglutarate aminotransferase | 4-methyl-2-oxopentanoate + L-glutamate ⇌ L-leucine zwitterion + 2-oxoglutarate | intracellular | 2.6.1.42, 2.6.1.6, 2.6.1.67 | LM5923_1014 or MetaCyc_GH7Z_1024_MONOMER | -

Subsystem: Glucosinolate biosynthesis